One subsystem of iCN718 strain model 470.3358, a genome-scale metabolic model of Acinetobacter baumannii strain 470.3358: 10 reactions and 8 genes.

1. Glutamine-fructose-6-phosphate transaminase, EC 2.6.1.16
   D-Fructose 6-phosphate + L-Glutamine → D-Glucosamine 6-phosphate + L-Glutamate  (cytosol)
   Genes: ABAYE0089

2. Phosphoglucosamine mutase, EC 5.4.2.10
   D-Glucosamine 1-phosphate ⇌ D-Glucosamine 6-phosphate  (cytosol)
   Genes: ABAYE0167

3. Glucosamine-1-phosphate N-acetyltransferase, EC 2.3.1.157, 2.3.1.4
   Acetyl-CoA + D-Glucosamine 1-phosphate → N-Acetyl-D-glucosamine 1-phosphate + CoA + H+  (cytosol)
   Genes: ABAYE0090

4. UDP-N-acetylglucosamine diphosphorylase, EC 2.7.7.23
   N-Acetyl-D-glucosamine 1-phosphate + H+ + UTP C9H11N2O15P3 ⇌ Diphosphate + UDP-N-acetyl-D-glucosamine  (cytosol)
   Genes: ABAYE0090

5. UDP-N-acetyl-D-glucosamine 2-epimerase (Hydrolysis), EC 3.2.1.183, 5.1.3.14, 5.1.3.7
   H2O + UDP-N-acetyl-D-glucosamine ⇌ N-Acetyl-D-mannosamine + H+ + UDP C9H11N2O12P2  (cytosol)
   Genes: ABAYE0969

6. UDP-N-acetylglucosamine 2-epimerase, EC 5.1.3.14
   UDP-N-acetyl-D-glucosamine ⇌ UDP-N-acetyl-D-mannosamine  (cytosol)
   Genes: ABAYE0969

7. UDP-N-acetyl-D-mannosamine oxidoreductase, EC 1.1.1.336
   H2O + 2 NAD+ + UDP-N-acetyl-D-mannosamine → 3 H+ + 2 NADH + UDP-N-acetyl-D-mannosaminouronate  (cytosol)
   Genes: ABAYE3815

8. UDP-N-acetylglucosamine 1-carboxyvinyltransferase, EC 2.5.1.7
   Phosphoenolpyruvate + UDP-N-acetyl-D-glucosamine → Phosphate + UDP-N-acetyl-3-O-(1-carboxyvinyl)-D-glucosamine  (cytosol)
   Genes: ABAYE3133

9. UDP-N-acetylenolpyruvoylglucosamine reductase, EC 1.3.1.98
   H+ + NADPH + UDP-N-acetyl-3-O-(1-carboxyvinyl)-D-glucosamine → NADP+ + UDP-N-acetylmuramate  (cytosol)
   Genes: ABAYE1526

10. Beta-N-acetylhexosaminidase, cytosol, EC 3.2.1.52
   N,N'-diacetylchitobiose + H2O → 2 N-Acetyl-D-glucosamine  (cytosol)
   Genes: ABAYE3272

Genes: ABAYE0089, ABAYE0167, ABAYE0090, ABAYE0969, ABAYE3815, ABAYE3133, ABAYE1526, ABAYE3272

Subsystem: Aminosugars metabolism